One subsystem of AGORA2 Escherichia coli O104 H4 str 11 4632 C1, a genome-scale metabolic model of Escherichia coli O104 H4 str 11 4632 C1, version 2.01: 15 reactions and 32 genes.

1. ADP:alpha-D-aldose-1-phosphate adenylyltransferase
   ADP + beta-L-Aldose 1-phosphate <=> ADP-aldose + phosphate  (cytosol)
   Genes: WP_001090348.1

2. Amide hydrolase
   Amide + H2O <=> R total + Ammonium  (cytosol)
   Genes: WP_001298964.1 or EUKG_RS19535

3. cyclic 2,3-diphosphoglycerate synthase
   2,3-bisphosphonato-D-glycerate(5-) + ATP + H+ <=> ADP + Cyclic 2,3-bisphospho-D-glycerate + phosphate  (cytosol)
   Genes: WP_001219242.1 or EUKG_RS01965

4. D-Glyceraldehyde 3-phosphate phosphatase
   L-arginine + Glyceraldehyde 3-phosphate <=> H+ + L-N2-(2-Carboxyethyl)arginine + phosphate  (cytosol)
   Genes: WP_000357259.1 or EUKG_RS23720

5. Carboxylic Acid Dissociation, EC 4.2.1.1
   CO2 + H2O <=> H+ + Bicarbonate  (cytosol)
   Genes: WP_000651599.1 or WP_000658652.1 or EUKG_RS16590 or EUKG_RS15460

6. Peptidylproline Cis-Trans-Isomerase, EC 5.2.1.8
   Peptidylproline-(Omega=0) <=> Peptidylproline-(Omega=180)  (cytosol)
   Genes: WP_000861334.1 or WP_000969376.1

7. Aminoacyl-tRNA Aminoacylhydrolase, EC 3.1.1.29
   N-Substituted-Aminoacyl-tRNA + H2O => N-Substituted-Amino-Acid + tRNA  (cytosol)
   Genes: EUKG_RS20420

8. S-Adenosyl-L-Methionine:2- (3-Carboxy-3-Aminopropyl)-L-Histidine Methyltransferase, EC 2.1.1.98
   Peptide-2-[3-Carboxy-3-(Methylammonio)Propyl]-L-Histidine + S-Adenosyl-L-homocysteine + H+ <=> Peptide-2-(3-Carboxy-3-Aminopropyl)-L-Histidine + S-Adenosyl-L-methionine  (cytosol)
   Genes: WP_000068701.1

9. alcohol:NAD+ oxidoreductase
   2-Hydroxymethylnaphthalene + NAD+ <=> 2-Naphthaldehyde + H+ + NADH  (cytosol)
   Genes: EUKG_RS28350 or EUKG_RS09035 or EUKG_RS21665 or WP_000061766.1 or EUKG_RS17845 or WP_001386983.1 or EUKG_RS15525 or EUKG_RS10315 or WP_000737352.1 or EUKG_RS19935

10. alcohol:NAD+ oxidoreductase
   1-Hydroxymethylnaphthalene + NAD+ <=> 1-Naphthaldehyde + H+ + NADH  (cytosol)
   Genes: EUKG_RS28350 or EUKG_RS09035 or WP_000061766.1 or EUKG_RS21665 or EUKG_RS17845 or WP_001386983.1 or EUKG_RS15525 or EUKG_RS10315 or WP_000737352.1 or EUKG_RS19935

11. NAD+:peptide-diphthamide N-(ADP-D-ribosyl)transferase
   NAD+ + Peptide diphthamide <=> H+ + Nicotinamide + Peptide N-(ADP-D-ribosyl)diphthamide  (cytosol)
   Genes: EUKG_RS17270 or WP_000477808.1

12. primary_alcohol:NAD+ oxidoreductase
   Primary alcohol + NAD+ <=> Aldehyde + H+ + NADH  (cytosol)
   Genes: EUKG_RS28350 or EUKG_RS09035 or WP_000061766.1 or EUKG_RS21665 or EUKG_RS17845 or WP_001386983.1 or EUKG_RS15525 or EUKG_RS10315 or WP_000737352.1 or EUKG_RS19935

13. [Acetyl-CoA carboxylase] phosphate phosphohydrolase
   [Acetyl-CoA carboxylase] phosphate + H2O <=> [Acetyl-CoA carboxylase] + H+ + phosphate  (cytosol)
   Genes: WP_000482901.1 or WP_000057871.1

14. Peroxidase (Multiple Substrates), EC 1.11.1.21, 1.11.1.6, 1.11.1.7
   Hydrogen peroxide + methanol => formaldehyde + 2 H2O  (cytosol)
   Genes: (EUKG_RS19605 or EUKG_RS07330) or (WP_001199172.1 or EUKG_RS19605)

15. Secondary_alcohol:NAD+ oxidoreductase
   Secondary alcohol + NAD+ <=> H+ + Ketone + NADH  (cytosol)
   Genes: WP_000061766.1 or EUKG_RS21665 or WP_001386983.1 or EUKG_RS17845 or EUKG_RS10315 or EUKG_RS15525 or EUKG_RS19935 or WP_000737352.1 or EUKG_RS28350 or EUKG_RS09035

Genes: WP_001090348.1, WP_001298964.1, EUKG_RS19535, WP_001219242.1, EUKG_RS01965, WP_000357259.1, EUKG_RS23720, WP_000651599.1, WP_000658652.1, EUKG_RS16590, EUKG_RS15460, WP_000861334.1, WP_000969376.1, EUKG_RS20420, WP_000068701.1, EUKG_RS28350, EUKG_RS09035, EUKG_RS21665, WP_000061766.1, EUKG_RS17845, WP_001386983.1, EUKG_RS15525, EUKG_RS10315, WP_000737352.1, EUKG_RS19935, EUKG_RS17270, WP_000477808.1, WP_000482901.1, WP_000057871.1, EUKG_RS19605, EUKG_RS07330, WP_001199172.1

Subsystem: Miscellaneous